C5-Branched dibasic acid metabolism - Actinoplanes sp. SE50/110
KEGG pathway ase00660
Organism: Actinoplanes sp. SE50/110 (Prokaryotes > Bacteria > Actinomycetota > Actinoplanes)
Projected from a reference pathway through KEGG orthologs, so not all of it need apply to this organism.
Class: Metabolism > Carbohydrate metabolism

Isoleucine biosynthesis, pyruvate => 2-oxobutanoate (module M00535, partly present):
1) Pyruvate => (R)-2-Methylmalate. Reaction R07399. No gene is listed for this step.
2) (R)-2-Methylmalate <=> 2-Methylmaleate. (R)-2-Methylmalate <=> 2-Methylmaleate + H2O (R03896, EC 4.2.1.35). Catalysed by 3-isopropylmalate/(R)-2-methylmalate dehydratase large subunit: leuC (ACPL_7347); 3-isopropylmalate/(R)-2-methylmalate dehydratase small subunit: leuD (ACPL_7346).
3) 2-Methylmaleate <=> D-erythro-3-Methylmalate. 2-Methylmaleate + H2O <=> D-erythro-3-Methylmalate (R03898, EC 4.2.1.35). Catalysed by 3-isopropylmalate/(R)-2-methylmalate dehydratase large subunit: leuC; 3-isopropylmalate/(R)-2-methylmalate dehydratase small subunit: leuD.
4) D-erythro-3-Methylmalate <=> 2-Oxobutanoate. 2-Oxobutanoate + CO2 + NADH + H+ <=> D-erythro-3-Methylmalate + NAD+ (R00994, EC 1.1.1.85). Catalysed by 3-isopropylmalate dehydrogenase: leuB (ACPL_7366).

Further reactions:
- Pyruvate => Parapyruvate. Parapyruvate <=> 2 Pyruvate (R00008, EC 4.1.3.17). Catalysed by 4-hydroxy-4-methyl-2-oxoglutarate aldolase: ACPL_5479.
- Pyruvate => (S)-2-Acetolactate. (S)-2-Acetolactate + CO2 <=> 2 Pyruvate (R00226, EC 2.2.1.6). Catalysed by acetolactate synthase I/II/III large subunit: ilvB (ACPL_7371); acetolactate synthase I/III small subunit: ilvH (ACPL_7370).
- Itaconate <=> Itaconyl-CoA. ATP + Itaconate + CoA <=> ADP + Orthophosphate + Itaconyl-CoA (R02404, EC 6.2.1.5). Catalysed by succinyl-CoA synthetase alpha subunit: ACPL_894; succinyl-CoA synthetase beta subunit: sucC (ACPL_893).
